SRR9205563.asm1 (Gibbons-Lab/2021_microbiome_course_data): genome-scale metabolic model of an organism or community that the file does not name
File SRR9205563.asm1.xml.gz in the GitHub repository Gibbons-Lab/2021_microbiome_course_data.
Description: This model was built with CarveMe version 1.5.1

The model has 2638 reactions, 1614 metabolites and 754 genes. Metabolites by compartment: cytosol 1088, periplasm 279, extracellular space 247.
The model file names no subsystems; reactions are grouped by the subsystem or pathway that their identifiers have in BiGG, VMH, KEGG or MetaCyc, so a group may be only a fragment of its pathway.

Subsystems (reactions, genes):
- Exchange and demand reactions: 242, 0
- Transport, Inner Membrane: 223, 82
- Alternate Carbon Metabolism: 138, 115
- Transport: 138, 92
- Nucleotide Salvage Pathway: 125, 62
- Cofactor and Prosthetic Group Biosynthesis: 125, 108
- Glycerophospholipid metabolism: 110, 21
- PHAs Metabolism: 95, 3
- Transport, Outer Membrane Porin: 89, 5
- Fatty Acid Metabolism: 59, 12
- Inorganic Ion Transport and Metabolism: 54, 52
- Nucleotide Metabolism: 47, 19
- Reactions with no subsystem: 45, 34
- Cell Envelope Biosynthesis: 44, 32
- Transport, extracellular: 43, 31
- Transport, Outer Membrane: 40, 7
- Membrane Lipid Metabolism: 36, 15
- Murein Recycling: 34, 17
- Amino Acid Metabolism: 31, 21
- Arginine and proline metabolism: 30, 20
- Cholesterol degradation: 29, 2
- Glycolysis / Gluconeogenesis: 29, 47
- Purine and Pyrimidine Biosynthesis: 28, 30
- Methionine Metabolism: 27, 19
- Oxidative Phosphorylation: 26, 36
- Valine, leucine, and isoleucine metabolism: 21, 21
- Tyrosine, Tryptophan, and Phenylalanine Metabolism: 21, 28
- Pyruvate metabolism: 20, 25
- Cofactor and Prosthetic Group Metabolism: 20, 24
- Pyrimidine metabolism: 20, 7
- Histidine metabolism: 19, 16
- Amino acids and related molecules: 18, 12
- Folate Metabolism: 18, 19
- Cysteine Metabolism: 17, 24
- Butanoate metabolism: 17, 15
- Citric Acid Cycle: 16, 21
- Threonine and Lysine Metabolism: 15, 21
- Pentose phosphate pathway: 15, 18
- Nitrogen metabolism: 14, 11
- Transport, solvent extrusion: 14, 8
- Glycine and Serine Metabolism: 12, 16
- Starch and sucrose metabolism: 12, 9
- Lipid Metabolism: 11, 7
- Carbohydrates and related molecules: 11, 8
- Xenobiotic tolerance: 11, 4
- Murein Biosynthesis: 11, 8
- Purine metabolism: 10, 7
- ATP-driven transport: 10, 6
- Lysine metabolism: 9, 4
- Valine, leucine and isoleucine degradation: 9, 8
- Alanine and Aspartate Metabolism: 9, 15
- Fructose and mannose metabolism: 8, 11
- Carbohydrate Metabolism: 8, 5
- Energy Production and Conversion: 8, 7
- Iron uptake and metabolism: 8, 4
- Polyprenyl Metabolism: 8, 4
- Glutamate metabolism: 8, 16
- Metabolite Repair: 8, 2
- Central Metabolism: 7, 8
- Nucleotides and nucleic acids: 7, 3
- Transport, ABC system: 7, 6
- Alternate Carbon, Levulinate Metabolism: 7, 2
- Nucleotides: 7, 7
- Transport of unknown mechanism: 7, 1
- Redox Metabolism: 7, 7
- Aromatic Compound degradation: 7, 4
- Fatty acid activation: 7, 4
- Secondary transporters: 6, 5
- Fatty Acid Degradation: 6, 6
- Selenoamino acid metabolism: 6, 6
- Methylglyoxal Metabolism: 6, 8
- Glycine, serine and threonine metabolism: 6, 9
- Alternate Carbon and Nitrogen source, Amines and Polyamines Metabolism: 6, 1
- Folate biosynthesis: 6, 4
- Aromatic Compounds Degradation, B Ketoadipate pathway: 5, 0
- 4 hydroxyphenylacetate catabolism: 5, 1
- Lysine biosynthesis: 5, 4
- Thiamine metabolism: 5, 3
- TCA cycle: 5, 9
- Sulfur metabolism: 5, 3
- Galactose metabolism: 5, 4
- Glyoxylate Metabolism: 5, 4
- Vitamins and Cofactor Biosynthesis: 5, 3
- NAD Metabolism: 5, 3
- Lipids: 4, 6
- Propanoate metabolism: 4, 4
- Alginate biosynthesis: 4, 2
- Heavy Metal Tolerance: 4, 4
- Energy Metabolism: 4, 3
- Membrane bioenergetics: 4, 4
- Sterol Biosynthesis: 4, 1
- Fatty acid synthesis: 4, 7
- Xylan Metabolism: 4, 2
- Anaplerotic Reactions: 4, 4
- Pentose and glucuronate interconversions: 3, 3
- Amino acid metabolism: Valine, Leucine and Isoleucine biosynthesis: 3, 3
- Riboflavin metabolism: 3, 4
- Other Amino Acid Metabolism: 3, 2
- Phenylalanine, tyrosine and tryptophan biosynthesis: 3, 4
- Nicotinate and nicotinamide metabolism: 3, 2
- Glyoxylate and dicarboxylate metabolism: 3, 5
- One carbon pool by folate: 3, 4
- Oxidoreduction of electron transfer metabolites: 3, 4
- Terpenoid backbone biosynthesis: 3, 3
- Stickland Reaction: 3, 2
- Mannan Metabolism: 3, 1
- Inositol phosphate metabolism: 3, 3
- Pantothenate and CoA biosynthesis: 2, 2
- Ubiquinone and other terpenoid-quinone biosynthesis: 2, 2
- Benzoate degradation: 2, 1
- aminophosphonate metabolism: 2, 2
- Coenzymes and prosthetic groups: 2, 2
- Purine metabolism (De novo): 2, 2
- beta-Alanine metabolism: 2, 3
- ROS Detoxification: 2, 2
- Photosynthesis: 2, 2
- Glucan Metabolism: 2, 3
- Nitrite metabolism: 2, 2
- Tyrosine metabolism: 2, 1
- Channel-type facilitator: 2, 4
- Cell Wall/Membrane/Envelope Metabolism: 2, 2
- Biomass and maintenance functions: 2, 2
- Gluconeogenesis: 2, 1
- Inorganic polyphosphates metabolism: 2, 1
- Aminosugar metabolism: 2, 6
- Alternate Carbon: 1, 1
- Alternate Carbon, Butanediol Metabolism: 1, 2
- Amino acid metabolism: Cysteine and Methionine metabolism: 1, 1
- IMP Biosynthesis: 1, 2
- Glycerolipid metabolism: 1, 2
- Alanine, aspartate and glutamate metabolism: 1, 1
- Cell Envelope Biosynthesis, Cellulose Metabolism: 1, 1
- Other function: 1, 1
- Alternate Carbon and Nitrogen source, D Amino acids Metabolism: 1, 0
- Pyrimidine Biosynthesis: 1, 1
- Alternate Carbon, Ascorbate and Aldarate Metabolism: 1, 1
- Pyrimidine catabolism: 1, 2
- Methionine Salvage: 1, 0
- Methane metabolism: 1, 2
- Phosphate and sulfur: 1, 0
- Cholesterol metabolism: 1, 3
- Lysine degradation: 1, 0
- Photorespiration/Glyoxylate Degredation: 1, 1
- Calvin cycle/Pentose phosphate pathway: 1, 1
- Glutathione metabolism: 1, 2
- Hydrogen production: 1, 2
- Teichoic acid biosynthesis: 1, 1
- Sulfite metabolism: 1, 0
- Aromatic Compounds Degradation, Toluene Pathway: 1, 0
- Citrate cycle (TCA cycle): 1, 1
- Fatty acid elongation: 1, 5
- L-alpha-aminoadipic acid (L-AAA) biosynthesis: 1, 0
- Laminarine Metabolism: 1, 2
- Membrane Metabolism: 1, 1
- Cofactor and Prosthetic Group Biosynthesis, Terpenoid backbone biosynthesis: 1, 1
- Cofactor biosynthesis: Folate biosynthesis: 1, 2
- Respiratory chain: 1, 6
- Other: 1, 0
- Aromatic Acid Breakdown: 1, 1
- Phenylalanine metabolism: 1, 0
- Aromatic Compounds Degradation, Phenylacetyl CoA Catabolom: 1, 0
- CoA Biosynthesis: 1, 1
- Translation: 1, 1
- Vitamin B6 metabolism: 1, 1
- Pyridoxine Metabolism: 1, 1
- Raffinose Metabolism: 1, 2
- Glycogen and sucrose metabolism: 1, 1
- FUM transport: 1, 1
- Thiamin Biosynthesis: 1, 1
- Tryptophan metabolism: 1, 5

Biomass reaction Biomass reaction: 0.000223 10-Formyltetrahydrofolate + 0.513689 L-Alanine + 0.000223 S-Adenosyl-L-methionine + 0.295792 L-Arginine + 0.241055 L-Asparagine + 0.241055 L-Aspartate + 54.1248 ATP + 0.005205 Calcium + 0.005205 Chloride + 0.000576 Coenzyme A + 0.0001 Co2+ + 0.133508 CTP + 0.000709 Copper + 0.09158 L-Cysteine + 0.026166 DATP + 0.027017 DCTP + 0.027017 DGTP + 0.026166 DTTP + 0.000223 Flavin adenine dinucleotide oxidized + 0.006715 Fe2+ + 0.007808 Iron (Fe3+) + 0.26316 L-Glutamine + 0.26316 L-Glutamate + 0.612638 Glycine + 0.215096 GTP + 48.6015 H2O + 0.094738 L-Histidine + 0.290529 L-Isoleucine + 0.195193 Potassium + 0.450531 L-Leucine + 0.343161 L-Lysine + 0.153686 L-Methionine + 0.008675 Magnesium + 0.000223 5,10-Methylenetetrahydrofolate + 0.000691 Manganese + 0.0001 Menaquinol 8 + 0.001831 Nicotinamide adenine dinucleotide + 0.000447 Nicotinamide adenine dinucleotide phosphate + 0.185265 L-Phenylalanine + 0.221055 L-Proline + 0.000223 Pyridoxal 5'-phosphate + 0.000223 Riboflavin C17H20N4O6 + 0.215792 L-Serine + 0.004338 Sulfate + 0.000223 5,6,7,8-Tetrahydrofolate + 0.000223 Thiamine diphosphate + 0.253687 L-Threonine + 0.056843 L-Tryptophan + 0.137896 L-Tyrosine + 0.1 Undecaprenyl-diphospho-N-acetylmuramoyl-(N-acetylglucosamine)-L-ala-D-glu-meso-2,6-diaminopimeloyl-D-ala-D-ala + 0.144104 UTP + 0.423162 L-Valine + 0.000341 Zinc => 53.95 ADP + 53.95 H+ + 53.9457 Phosphate + 0.773903 Diphosphate